Purine metabolism in an organism or community that the file does not name
Subsystem of bin59.fa_assembly.RAST.mdl (vicru93/Community-scale-metabolic-modelling-in-AD), a genome-scale metabolic model of an organism or community that the file does not name. It holds 22 reactions and 11 genes.
The model file names no subsystems; reactions are grouped by the subsystem or pathway that their identifiers have in BiGG, VMH, KEGG or MetaCyc, so a group may be only a fragment of its pathway.

1. guanosine-3',5'-bis(diphosphate) 3'-diphosphohydrolase (rxn00242_c0), EC 3.1.7.2
   H2O + Guanosine 3',5'-bis(diphosphate) → PPi + GDP  (cytosol)
   Genes: bin59.fa_assembly.RAST.CDS.65

2. ATP:AMP phosphotransferase (rxn00097_c0), EC 2.7.4.3
   ATP + AMP + H+ ⇌ 2 ADP  (cytosol)
   Genes: bin59.fa_assembly.RAST.CDS.254_mRNA and bin59.fa_assembly.RAST.CDS.254

3. 2'-Deoxyguanosine 5'-triphosphate:oxydized-thioredoxin 2'-oxidoreductase (rxn05234_c0), EC 1.17.4.2
   GTP + trdrd → H2O + dGTP + trdox  (cytosol)
   Genes: bin59.fa_assembly.RAST.CDS.482 and bin59.fa_assembly.RAST.CDS.482_mRNA

4. dGTP:pyruvate 2-O-phosphotransferase (rxn01354_c0), EC 2.7.1.40
   Pyruvate + dGTP ⇌ Phosphoenolpyruvate + H+ + dGDP  (cytosol)
   Genes: bin59.fa_assembly.RAST.CDS.136_mRNA and bin59.fa_assembly.RAST.CDS.136

5. dATP:pyruvate 2-O-phosphotransferase (rxn00840_c0), EC 2.7.1.40
   Pyruvate + dATP ⇌ Phosphoenolpyruvate + H+ + dADP  (cytosol)
   Genes: bin59.fa_assembly.RAST.CDS.136_mRNA and bin59.fa_assembly.RAST.CDS.136

6. ATP:dAMP phosphotransferase (rxn01127_c0), EC 2.7.4.3, 2.7.4.11
   ATP + H+ + dAMP ⇌ ADP + dADP  (cytosol)
   Genes: bin59.fa_assembly.RAST.CDS.254_mRNA and bin59.fa_assembly.RAST.CDS.254

7. ATP:dADP phosphotransferase (rxn00839_c0), EC 2.7.4.6
   ATP + dADP ⇌ ADP + dATP  (cytosol)
   Genes: bin59.fa_assembly.RAST.CDS.414 and bin59.fa_assembly.RAST.CDS.414_mRNA

8. ATP:dGDP phosphotransferase (rxn01353_c0), EC 2.7.4.6
   ATP + dGDP ⇌ ADP + dGTP  (cytosol)
   Genes: bin59.fa_assembly.RAST.CDS.414 and bin59.fa_assembly.RAST.CDS.414_mRNA

9. ATP:GDP phosphotransferase (rxn00237_c0), EC 2.7.4.6
   ATP + GDP ⇌ ADP + GTP  (cytosol)
   Genes: bin59.fa_assembly.RAST.CDS.414 and bin59.fa_assembly.RAST.CDS.414_mRNA

10. ATP:IDP phosphotransferase (rxn00515_c0), EC 2.7.4.6
   ATP + IDP ⇌ ADP + ITP  (cytosol)
   Genes: bin59.fa_assembly.RAST.CDS.414 and bin59.fa_assembly.RAST.CDS.414_mRNA

11. GTP:pyruvate 2-O-phosphotransferase (rxn00304_c0), EC 2.7.1.40
   Pyruvate + GTP → GDP + Phosphoenolpyruvate + H+  (cytosol)
   Genes: bin59.fa_assembly.RAST.CDS.136_mRNA and bin59.fa_assembly.RAST.CDS.136

12. ATP:GTP 3'-diphosphotransferase (rxn00303_c0), EC 2.7.6.5
   ATP + GTP → AMP + 2 H+ + Guanosine 5'-triphosphate,3'-diphosphate  (cytosol)
   Genes: bin59.fa_assembly.RAST.CDS.65

13. GTP phosphohydrolase (vesicle-releasing) (rxn00241_c0), EC 3.6.1.15, 3.6.5.6, 3.6.5.2, 3.6.5.1, 3.6.5.4, 3.6.5.5, 3.6.5.3, 3.6.1.5
   H2O + GTP → Phosphate + GDP + H+  (cytosol)
   Genes: bin59.fa_assembly.RAST.CDS.171_mRNA and bin59.fa_assembly.RAST.CDS.171

14. ATP:dIDP phosphotransferase (rxn02517_c0), EC 2.7.4.6
   ATP + dIDP ⇌ ADP + dITP  (cytosol)
   Genes: bin59.fa_assembly.RAST.CDS.414 and bin59.fa_assembly.RAST.CDS.414_mRNA

15. 2'-Deoxyadenosine 5'-triphosphate:oxydized-thioredoxin 2'-oxidoreductase (rxn05232_c0), EC 1.17.4.2
   ATP + trdrd → H2O + dATP + trdox  (cytosol)
   Genes: bin59.fa_assembly.RAST.CDS.482 and bin59.fa_assembly.RAST.CDS.482_mRNA

16. rxn04457 (rxn04457_c0)
   5-Hydroxy-2-oxo-4-ureido-2,5-dihydro-1H-imidazole-5-carboxylate → CO2 + (R)-Allantoin  (cytosol)

17. ATP hydrolysis (rxn00062_c0), EC 3.6.3.20, 3.6.4.10, 3.6.3.17, 3.6.3.51, 3.6.3.54, 3.6.4.8, 3.6.3.12, 3.6.3.16, 3.6.3.21, 3.6.3.10, 3.6.1.5, 3.6.3.48, 3.6.3.11, 3.6.3.46, 3.6.4.13, 3.6.3.31, 3.6.3.36, 3.6.3.23, 3.6.3.41, 3.6.3.9, 3.6.4.12, 3.6.3.29, 3.6.3.2, 3.6.3.47, 3.6.3.50, 3.6.4.11, 3.6.3.1, 3.6.3.35, 3.6.4.5, 3.6.3.40, 3.6.4.2, 3.6.3.4, 3.6.4.9, 3.6.3.3, 3.6.1.15, 3.6.3.24, 3.6.3.25, 3.6.3.49, 3.6.3.52, 3.6.3.43, 3.6.3.7, 3.6.3.8, 3.6.3.15, 3.6.3.28, 3.6.3.18, 3.6.3.33, 3.6.3.34, 3.6.3.30, 3.6.4.1, 3.6.1.8, 3.6.3.6, 3.6.3.22, 3.6.3.32, 3.6.3.5, 3.6.3.42, 3.6.3.26, 3.6.3.38, 3.6.3.53, 3.6.3.19, 3.6.3.14, 3.6.3.39, 3.6.4.3, 3.6.3.55, 3.6.3.44, 3.6.4.4, 3.6.3.27, 3.6.4.6, 3.6.4.7, 3.6.3.37, 3.6.1.3
   ATP + H2O → ADP + Phosphate + H+  (cytosol)

18. 10-Formyltetrahydrofolate:5'-phosphoribosyl-5-amino-4-imidazolecarboxamide formyltransferase (rxn03137_c0), EC 2.1.2.3
   10-Formyltetrahydrofolate + AICAR → Tetrahydrofolate + FAICAR  (cytosol)

19. IMP 1,2-hydrolase (decyclizing) (rxn00832_c0), EC 3.5.4.10, 2.1.2.3
   FAICAR → IMP + H2O  (cytosol)

20. AMP aminohydrolase (rxn00130_c0), EC 3.5.4.17, 3.5.4.6
   NH3 + IMP → H2O + AMP + H+  (cytosol)

21. ATP:carbamate phosphotransferase (rxn00114_c0), EC 2.7.2.2
   ATP + CO2 + NH3 → ADP + 2 H+ + Carbamoylphosphate  (cytosol)

22. ATP:GMP phosphotransferase (rxn00239_c0), EC 2.7.4.8
   ATP + H+ + GMP → ADP + GDP  (cytosol)